One subsystem of Shewanella_baltica_S14_bc11__testmultiplegenomes_RAST_fbamodel_SEED_model (TheMEMOLab/SalmonMicrobialGenomeAtlas_SMGA), a genome-scale metabolic model of Shewanella baltica: 17 reactions and 18 genes.
The model file names no subsystems; reactions are grouped by the subsystem or pathway that their identifiers have in BiGG, VMH, KEGG or MetaCyc, so a group may be only a fragment of its pathway.

1. phosphoenolpyruvate D arabinose 5 phosphate C 1 carboxyvinyltransferase phosphate hydrolysing 2 carboxy 2 oxoethyl forming, EC 2.5.1.55, 4.1.2.16
   H2O + Phosphoenolpyruvate + D-Arabinose5-phosphate => Phosphate + 3-Deoxy-D-manno-octulosonate8-phosphate  (cytosol_0)
   Genes: Shewanella_baltica_S14_bc11__testmultiplegenomes.RAST.CDS.782

2. 3-Deoxy-D-manno-octulosonate-8-phosphate 8-phosphohydrolase, EC 3.1.3.45
   H2O + 3-Deoxy-D-manno-octulosonate8-phosphate => Phosphate + KDO  (cytosol_0)
   Genes: Shewanella_baltica_S14_bc11__testmultiplegenomes.RAST.CDS.3914

3. CTP:3-deoxy-D-manno-octulosonate cytidylyltransferase, EC 2.7.7.38
   CTP + KDO => PPi + H+ + CMP-KDO  (cytosol_0)
   Genes: Shewanella_baltica_S14_bc11__testmultiplegenomes.RAST.CDS.2410

4. CMP 3 deoxy D manno oct 2 ulosonate KDO lipid IVA 3 deoxy D manno oct 2 ulosonate transferase, EC 2.4.99.13
   CMP-KDO + KDO-lipid IV(A) <=> CMP + H+ + kdo2-lipid iva  (cytosol_0)
   Genes: Shewanella_baltica_S14_bc11__testmultiplegenomes.RAST.CDS.4590

5. Endotoxin Synthesis (lauroyl transferase), EC 2.3.1.-, 2.3.1.241
   kdo2-lipid iva + Dodecanoyl-ACP => Lauroyl-KDO2-lipid IV(A) + ACP  (cytosol_0)
   Genes: Shewanella_baltica_S14_bc11__testmultiplegenomes.RAST.CDS.3671

6. Endotoxin Synthesis (myristoyl transferase), EC 2.3.1.-
   Lauroyl-KDO2-lipid IV(A) + Myristoyl-ACP => kdo2-lipid a + ACP  (cytosol_0)
   Genes: Shewanella_baltica_S14_bc11__testmultiplegenomes.RAST.CDS.2562

7. CMP 3 deoxy D manno oct 2 ulosonate lipid IVA 3 deoxy D manno oct 2 ulosonate transferase, EC 2.4.99.12
   CMP-KDO + Lipid IV(A) <=> CMP + H+ + KDO-lipid IV(A)  (cytosol_0)
   Genes: Shewanella_baltica_S14_bc11__testmultiplegenomes.RAST.CDS.4590

8. ATP KDO lipid IVA 3 deoxy alpha D manno oct 2 ulopyranose 4 phosphotransferase, EC 2.7.1.166
   ATP + KDO-lipid IV(A) => ADP + H+ + 4-O-Phospho-alpha-Kdo-(2->6)-lipid IVA  (cytosol_0)
   Genes: Shewanella_baltica_S14_bc11__testmultiplegenomes.RAST.CDS.4589

9. ATP D glycero beta D manno heptose 7 phosphate 1 phosphotransferase, EC 2.7.1.167
   ATP + D-Glycero-D-manno-heptose7-phosphate => ADP + H+ + D-Glycero-D-manno-heptose1-7-bisphosphate  (cytosol_0)
   Genes: Shewanella_baltica_S14_bc11__testmultiplegenomes.RAST.CDS.3670 or Shewanella_baltica_S14_bc11__testmultiplegenomes.RAST.CDS.3670

10. D glycero beta D manno heptose 1 7 bisphosphate 7 phosphohydrolase, EC 3.1.3.82
   H2O + D-Glycero-D-manno-heptose1-7-bisphosphate => Phosphate + D-Glycero-D-manno-heptose1-phosphate  (cytosol_0)
   Genes: Shewanella_baltica_S14_bc11__testmultiplegenomes.RAST.CDS.1722

11. ATP D glycero beta D manno heptose 1 phosphate adenylyltransferase, EC 2.7.7.70
   ATP + D-Glycero-D-manno-heptose1-phosphate => PPi + ADP-D-glycero-D-manno-heptose  (cytosol_0)
   Genes: Shewanella_baltica_S14_bc11__testmultiplegenomes.RAST.CDS.3670 or Shewanella_baltica_S14_bc11__testmultiplegenomes.RAST.CDS.3670

12. 3 Hydroxytetradecanoly acyl carrier protein UDP N acetyl glucosamine 3 O 3 hydroxytetradecanoyltransferase, EC 2.3.1.129
   UDP-N-acetylglucosamine + H+ + HMA => UDP-3-O-(beta-hydroxymyristoyl)-N-acetylglucosamine + ACP  (cytosol_0)
   Genes: Shewanella_baltica_S14_bc11__testmultiplegenomes.RAST.CDS.3059 or (Shewanella_baltica_S14_bc11__testmultiplegenomes.RAST.CDS.4235 or Shewanella_baltica_S14_bc11__testmultiplegenomes.RAST.CDS.2780 or Shewanella_baltica_S14_bc11__testmultiplegenomes.RAST.CDS.4236)

13. UDP 3 O 3R 3 hydroxymyristoyl N acetylglucosamine amidohydrolase, EC 3.5.1.108
   H2O + UDP-3-O-(beta-hydroxymyristoyl)-N-acetylglucosamine <=> Acetate + UDP-3-O-(beta-hydroxymyristoyl)-D-glucosamine  (cytosol_0)
   Genes: Shewanella_baltica_S14_bc11__testmultiplegenomes.RAST.CDS.4162

14. 3R 3 hydroxymyristoyl acyl carrier protein UDP 3 O 3R 3 hydroxymyristoyl alpha D glucosamine N acetyltransferase, EC 2.3.1.191
   UDP-3-O-(beta-hydroxymyristoyl)-D-glucosamine + HMA => UDP-2,3-bis(3-hydroxytetradecanoyl)glucosamine + ACP  (cytosol_0)
   Genes: Shewanella_baltica_S14_bc11__testmultiplegenomes.RAST.CDS.3061

15. UDP 2 3 bis3 hydroxytetradecanoylglucosamine 2 3 bis 3 hydroxytetradecanoyl alpha D glucosaminyl 1 phosphate 2 3 bis3 hydroxytetradecanoyl glucosaminyltransferase, EC 2.4.1.182
   UDP-2,3-bis(3-hydroxytetradecanoyl)glucosamine + Lipid X <=> UDP + Lipid A disaccharide  (cytosol_0)
   Genes: Shewanella_baltica_S14_bc11__testmultiplegenomes.RAST.CDS.3058

16. ATP 2 3 2 3 tetrakis3 hydroxytetradecanoyl D glucosaminyl beta D 1 6 glucosaminyl alpha phosphate 4 O phosphotransferase, EC 2.7.1.130
   ATP + Lipid A disaccharide => ADP + H+ + Lipid IV(A)  (cytosol_0)
   Genes: Shewanella_baltica_S14_bc11__testmultiplegenomes.RAST.CDS.2826

17. UDP 2 3 bis3R 3 hydroxymyristoyl alpha D glucosamine 2 3 bis3R 3 hydroxymyristoyl beta D glucosaminyl 1 phosphate phosphohydrolase, EC 3.6.1.54
   H2O + UDP-2,3-bis(3-hydroxytetradecanoyl)glucosamine => 2 H+ + UMP + Lipid X  (cytosol_0)
   Genes: Shewanella_baltica_S14_bc11__testmultiplegenomes.RAST.CDS.2915

Subsystem: Lipopolysaccharide biosynthesis